# Cardiolipin Biosynthesis CL(i-14:0/17:0/21:0/24:0) (SMP0690968)

Organism: Rattus norvegicus
Category: Metabolite Pathway / Metabolic
Propagated by homology from SMP0237462

## Summary
Cardiolipin (CL) is an important component of the inner mitochondrial membrane where it constitutes about 20% of the total lipid composition. It is essential for the optimal function of numerous enzymes that are involved in mitochondrial energy metabolism (Wikipedia). Cardiolipin biosynthesis occurs mainly in the mitochondria, but there also exists an alternative synthesis route for CDP-diacylglycerol that takes place in the endoplasmic reticulum. This second route may supplement this pathway. All membrane-localized enzymes are coloured dark green in the image. First, dihydroxyacetone phosphate (or glycerone phosphate) from glycolysis is used by the cytosolic enzyme glycerol-3-phosphate dehydrogenase [NAD(+)] to synthesize sn-glycerol 3-phosphate. Second, the mitochondrial outer membrane enzyme glycerol-3-phosphate acyltransferase esterifies an acyl-group to the sn-1 position of sn-glycerol 3-phosphate to form 1-acyl-sn-glycerol 3-phosphate (lysophosphatidic acid or LPA). Third, the enzyme 1-acyl-sn-glycerol-3-phosphate acyltransferase converts LPA into phosphatidic acid (PA or 1,2-diacyl-sn-glycerol 3-phosphate) by esterifying an acyl-group to the sn-2 position of the glycerol backbone. PA is then transferred to the inner mitochondrial membrane to continue cardiolipin synthesis. Fourth, magnesium-dependent phosphatidate cytidylyltransferase catalyzes the conversion of PA into CDP-diacylglycerol. Fifth, CDP-diacylglycerol--glycerol-3-phosphate 3-phosphatidyltransferase synthesizes phosphatidylglycerophosphate (PGP). Sixth, phosphatidylglycerophosphatase and protein-tyrosine phosphatase dephosphorylates PGP to form phosphatidylglycerol (PG). Last, cardiolipin synthase catalyzes the synthesis of cardiolipin by transferring a phosphatidyl group from a second CDP-diacylglycerol to PG. It requires a divalent metal cation cofactor.

## References
PMID 15057822, PMID 22673903, PMID 15489334, PMID 15632090